Folate biosynthesis - Synechococcus sp. JA-3-3Ab
KEGG pathway cya00790
Organism: Synechococcus sp. JA-3-3Ab (Prokaryotes > Bacteria > Cyanobacteriota > Synechococcus)
Genes are placed on KEGG's reference pathway by orthology. The organism may not use every step.
Class: Metabolism > Metabolism of cofactors and vitamins

Tetrahydrofolate biosynthesis, GTP => THF (module M00126, partly present):
1) GTP => Formamidopyrimidine nucleoside triphosphate. GTP + H2O <=> Formamidopyrimidine nucleoside triphosphate (R00428, EC 3.5.4.16). Catalysed by GTP cyclohydrolase IA: folE (CYA_2792).
2) Formamidopyrimidine nucleoside triphosphate => 2,5-Diaminopyrimidine nucleoside triphosphate. Formamidopyrimidine nucleoside triphosphate + H2O <=> 2,5-Diaminopyrimidine nucleoside triphosphate + Formate (R05046, EC 3.5.4.16). Catalysed by GTP cyclohydrolase IA: folE.
3) 2,5-Diaminopyrimidine nucleoside triphosphate <=> 2,5-Diamino-6-(5'-triphosphoryl-3',4'-trihydroxy-2'-oxopentyl)-amino-4-oxopyrimidine (R05048, EC 3.5.4.16). Catalysed by GTP cyclohydrolase IA: folE.
4) 2,5-Diamino-6-(5'-triphosphoryl-3',4'-trihydroxy-2'-oxopentyl)-amino-4-oxopyrimidine => 7,8-Dihydroneopterin 3'-triphosphate. 7,8-Dihydroneopterin 3'-triphosphate + H2O <=> 2,5-Diamino-6-(5'-triphosphoryl-3',4'-trihydroxy-2'-oxopentyl)-amino-4-oxopyrimidine (R04639, EC 3.5.4.16). Catalysed by GTP cyclohydrolase IA: folE.
5) 7,8-Dihydroneopterin 3'-triphosphate => Dihydroneopterin phosphate. Reaction R04638. No gene is listed for this step.
6) Dihydroneopterin phosphate => 7,8-Dihydroneopterin. Reaction R04621. No gene is listed for this step.
* Alternative to steps 5-6: 7,8-Dihydroneopterin 3'-triphosphate => 7,8-Dihydroneopterin. 7,8-Dihydroneopterin 3'-triphosphate + 3 H2O <=> 7,8-Dihydroneopterin + 3 Orthophosphate (R04620, EC 3.1.3.1). Catalysed by alkaline phosphatase: CYA_0781; alkaline phosphatase D: phoD (CYA_2506).
7) 7,8-Dihydroneopterin => 6-(Hydroxymethyl)-7,8-dihydropterin. 7,8-Dihydroneopterin <=> Glycolaldehyde + 6-(Hydroxymethyl)-7,8-dihydropterin (R03504, EC 4.1.2.25). Catalysed by 7,8-dihydroneopterin aldolase/epimerase/oxygenase: folB (CYA_0021).
8) 6-(Hydroxymethyl)-7,8-dihydropterin => 6-Hydroxymethyl-7,8-dihydropterin diphosphate. ATP + 6-(Hydroxymethyl)-7,8-dihydropterin <=> AMP + 6-Hydroxymethyl-7,8-dihydropterin diphosphate (R03503, EC 2.7.6.3). Catalysed by 2-amino-4-hydroxy-6-hydroxymethyldihydropteridine diphosphokinase: folK (CYA_0019).
9) From the product of step 7: 6-(Hydroxymethyl)-7,8-dihydropterin => Dihydropteroate. 6-(Hydroxymethyl)-7,8-dihydropterin + 4-Aminobenzoate <=> Dihydropteroate + H2O (R03066, EC 2.5.1.15). Catalysed by dihydropteroate synthase: folP (CYA_0022).
10) From the product of step 8: 6-Hydroxymethyl-7,8-dihydropterin diphosphate => Dihydropteroate. 6-Hydroxymethyl-7,8-dihydropterin diphosphate + 4-Aminobenzoate <=> Diphosphate + Dihydropteroate (R03067, EC 2.5.1.15). Catalysed by dihydropteroate synthase: folP.
11) Dihydropteroate => Dihydrofolate. ATP + Dihydropteroate + L-Glutamate <=> ADP + Orthophosphate + Dihydrofolate (R02237, EC 6.3.2.12, 6.3.2.17). Catalysed by dihydrofolate synthase / folylpolyglutamate synthase: folC (CYA_1353).
12) Dihydrofolate <=> Tetrahydrofolate. Reaction R00936 or R00939. No gene is listed for this step.

Molybdenum cofactor biosynthesis, GTP => molybdenum cofactor (module M00880, partly present):
1) GTP => (8S)-3',8-Cyclo-7,8-dihydroguanosine 5'-triphosphate. GTP + S-Adenosyl-L-methionine + Reduced acceptor <=> (8S)-3',8-Cyclo-7,8-dihydroguanosine 5'-triphosphate + 5'-Deoxyadenosine + L-Methionine + Acceptor (R09394, EC 4.1.99.22). Catalysed by GTP 3',8-cyclase: moaA (CYA_0172).
2) (8S)-3',8-Cyclo-7,8-dihydroguanosine 5'-triphosphate => Precursor Z. (8S)-3',8-Cyclo-7,8-dihydroguanosine 5'-triphosphate + H2O <=> Precursor Z + Diphosphate (R11372, EC 4.6.1.17). Catalysed by cyclic pyranopterin monophosphate synthase: moaC (CYA_0171).
3) Precursor Z => Molybdopterin. Precursor Z + 2 Thiocarboxy-[sulfur-carrier protein] <=> Molybdopterin + 2 Sulfur-carrier protein (R09395, EC 2.8.1.12). Catalysed by molybdopterin synthase catalytic subunit: moaE (CYA_0169).
4) Molybdopterin => Adenylated molybdopterin. Reaction R09726. No gene is listed for this step.
5) Adenylated molybdopterin => Molybdoenzyme molybdenum cofactor. Adenylated molybdopterin + Molybdate <=> Molybdoenzyme molybdenum cofactor + AMP + H2O (R09735, EC 2.10.1.1). Catalysed by molybdopterin molybdotransferase: moeA (CYA_0173).

Further reactions:
* GTP => 2,5-Diamino-6-(5-phospho-D-ribosylamino)pyrimidin-4(3H)-one. GTP + 4 H2O <=> Formate + 2,5-Diamino-6-(5-phospho-D-ribosylamino)pyrimidin-4(3H)-one + 2 Orthophosphate (R00425, EC 3.5.4.25). Catalysed by 3,4-dihydroxy 2-butanone 4-phosphate synthase / GTP cyclohydrolase II: ribAB (CYA_2473).
* 7,8-Dihydroneopterin 3'-triphosphate => 6-Carboxy-5,6,7,8-tetrahydropterin. 7,8-Dihydroneopterin 3'-triphosphate + H2O <=> 6-Carboxy-5,6,7,8-tetrahydropterin + Acetaldehyde + Triphosphate (R09959, EC 4.1.2.50). Catalysed by 6-pyruvoyltetrahydropterin/6-carboxytetrahydropterin synthase: CYA_1099.
* 7,8-Dihydroneopterin 3'-triphosphate => 6-Pyruvoyltetrahydropterin. 7,8-Dihydroneopterin 3'-triphosphate <=> 6-Pyruvoyltetrahydropterin + Triphosphate (R04286, EC 4.2.3.12). Catalysed by 6-pyruvoyltetrahydropterin/6-carboxytetrahydropterin synthase: CYA_1099.
* 7,8-Dihydroneopterin => 7,8-Dihydroxanthopterin. 7,8-Dihydroneopterin + Oxygen <=> 7,8-Dihydroxanthopterin + Formate + Glycolaldehyde (R11037, EC 1.13.11.81). Catalysed by 7,8-dihydroneopterin aldolase/epimerase/oxygenase: folB.
* 7,8-Dihydroneopterin <=> 7,8-Dihydromonapterin (R11073, EC 5.1.99.8). Catalysed by 7,8-dihydroneopterin aldolase/epimerase/oxygenase: folB.
* Tetrahydrofolate <=> THF-L-glutamate. ATP + Tetrahydrofolate + L-Glutamate <=> ADP + Orthophosphate + THF-L-glutamate (R00942, EC 6.3.2.17). Catalysed by dihydrofolate synthase / folylpolyglutamate synthase: folC.
* 4a-Hydroxytetrahydrobiopterin => Dihydrobiopterin. 4a-Hydroxytetrahydrobiopterin <=> Dihydrobiopterin + H2O (R04734, EC 4.2.1.96). Catalysed by 4a-hydroxytetrahydrobiopterin dehydratase: CYA_1048.
* THF-polyglutamate <=> THF-polyglutamate. ATP + THF-polyglutamate(n) + L-Glutamate <=> ADP + Orthophosphate + THF-polyglutamate(n+1) (R04241, EC 6.3.2.17). Catalysed by dihydrofolate synthase / folylpolyglutamate synthase: folC.

Compounds on the reference map, across all species:
GTP; Tetrahydrofolate; 5-Phospho-alpha-D-ribose 1-diphosphate; 4-Hydroxybenzoate; Chorismate; Glycolaldehyde; Dihydrobiopterin; Tetrahydrobiopterin; Dihydrofolate; Folate; 4-Aminobenzoate; Sepiapterin; Dihydropteroate; 5,6,7,8-Tetrahydromethanopterin; 6-(Hydroxymethyl)-7,8-dihydropterin; 2,5-Diamino-6-(5-phospho-D-ribosylamino)pyrimidin-4(3H)-one; Pyrimidodiazepine; 7,8-Dihydrobiopterin; THF-polyglutamate; 6-Pyruvoyltetrahydropterin; 6-Lactoyl-5,6,7,8-tetrahydropterin; 6-Hydroxymethyl-7,8-dihydropterin diphosphate; 7,8-Dihydroneopterin; 7,8-Dihydroneopterin 3'-triphosphate; Formamidopyrimidine nucleoside triphosphate; 2,5-Diaminopyrimidine nucleoside triphosphate; Molybdopterin; Dihydroneopterin phosphate; Neopterin; 7,8-Dihydromethanopterin; 2,5-Diamino-6-(5'-triphosphoryl-3',4'-trihydroxy-2'-oxopentyl)-amino-4-oxopyrimidine; Biopterin; THF-L-glutamate; 4-Amino-4-deoxychorismate; 4a-Hydroxytetrahydrobiopterin; 7-Cyano-7-carbaguanine; 7-Aminomethyl-7-carbaguanine; Molybdoenzyme molybdenum cofactor; Precursor Z; Tetrahydrosarcinapterin; Adenylated molybdopterin; Guanylyl molybdenum cofactor; 6-Carboxy-5,6,7,8-tetrahydropterin; 7-Carboxy-7-carbaguanine; L-threo-Tetrahydrobiopterin; 4-(beta-D-Ribofuranosyl)aniline 5'-phosphate; N-[(7,8-Dihydropterin-6-yl)methyl]-4-(beta-D-ribofuranosyl)aniline 5'-phosphate; 7,8-Dihydroneopterin 2'-phosphate; 7,8-Dihydroneopterin 2',3'-cyclic phosphate; 5,6,7,8-Tetrahydromonapterin; 7,8-Dihydromonapterin; 7,8-Dihydroxanthopterin; 7,8-Dihydromonapterin 3'-triphosphate; 4-(beta-D-Ribofuranosyl)phenol 5'-phosphate; (8S)-3',8-Cyclo-7,8-dihydroguanosine 5'-triphosphate; Cytidylyl molybdenum cofactor; Thio-molybdenum cofactor; 6-(1'-Hydroxy-2'-oxopropyl)-tetrahydropterin

Related pathways:
* Purine metabolism; Phenylalanine, tyrosine and tryptophan biosynthesis; One carbon pool by folate; Methane metabolism
